Nucleotide sugar metabolism in Escherichia coli O104 H4 str 11 4623
Subsystem of AGORA2 Escherichia coli O104 H4 str 11 4623, a genome-scale metabolic model of Escherichia coli O104 H4 str 11 4623, version 2.01. It holds 6 reactions and 11 genes.

1. GTP:alpha-D-glucose-1-phosphate guanylyltransferase
   D-Glucose 1-phosphate + GTP + proton => GDP-glucose + Diphosphate  (cytosol)
   Genes: WP_000011590.1 or EUJG_RS01425

2. CDP-3,6-dideoxy-D-glucose 2-epimerase
   CDP-3,6-dideoxy-D-glucose <=> CDP-3,6-dideoxy-D-mannose  (cytosol)
   Genes: EUJG_RS09390 or EUJG_RS18685

3. ADP:glucose-1-phosphate adenylyltransferase
   ADP + D-Glucose 1-phosphate + proton <=> ADP alpha-D-glucoside(2-) + hydrogenphosphate  (cytosol)
   Genes: WP_001090348.1

4. Glucose-1-Phosphate Thymidylyltransferase, EC 2.7.7.24
   dTTP + D-Glucose 1-phosphate + proton => dTDP-glucose(2-) + Diphosphate  (cytosol)
   Genes: EUJG_RS09375 or EUJG_RS0127080

5. DTDPglucose 4, 6-Dehydratase, EC 4.2.1.46
   dTDP-glucose(2-) => dTDP-4-dehydro-6-deoxy-alpha-D-glucose(2-) + Water  (cytosol)
   Genes: EUJG_RS09380 or WP_001226604.1

6. ATP:D-ribose-5-phosphate 1-phosphotransferase
   ATP + alpha-D-Ribose 5-phosphate <=> ADP + proton + D-Ribose 1,5-bisphosphate  (cytosol)
   Genes: EUJG_RS23695 or WP_000068079.1